One subsystem of NM10 (wtscott31/megasphaera-mjr8396c-gem), a genome-scale metabolic model of an organism or community that the file does not name: 3 reactions and 1 gene.

1. Acetaldehyde:NADP+ oxidoreductase, EC 1.2.1.4
   H2O + NADP + Acetaldehyde → 2 H+ + NADPH + Acetate  (cytosol)
   Genes: APHY01000022_1_105

2. 6-Oxohexanoate:NADP oxidoreductase, EC 1.2.1.4
   H2O + NADP + 6-Oxohexanoate ⇌ 2 H+ + NADPH + Adipate  (cytosol)
   Genes: APHY01000022_1_105

3. Chloroacetaldehyde:NAD+ oxidoreductase, EC 1.2.1.3
   H2O + NAD + 2-Chloroethanal ⇌ 2 H+ + NADH + Chloroacetic acid  (cytosol)
   Genes: APHY01000022_1_105

Subsystem: 1,2-dichloroethane degradation